P3_G1 (Mvgnu/glyclact): Carbohydrate Metabolism
Organism: an organism or community that the file does not name
3 reactions and 2 genes.
The model file names no subsystems; reactions are grouped by the subsystem or pathway that their identifiers have in BiGG, VMH, KEGG or MetaCyc, so a group may be only a fragment of its pathway.

1. 6-phospho-beta-galactosidase (6PGALSZ_1)
   H2O + Lactose-6-phosphate <=> D-Galactose 6-phosphate + Beta-D-Glucose  (cytosol)
   Genes: GNFGEFAM_03109

2. Alpha-D-Glucose 1-epimerase (GLCE)
   D-Glucose <=> Beta-D-Glucose  (cytosol)

3. Acetolactate decarboxylase (ACLDC), EC 4.1.1.5
   (S)-2-Acetolactate + H+ => R Acetoin + CO2  (cytosol)
   Genes: GNFGEFAM_01379